KBase model GCF_000185905.1: Pentose phosphate pathway
Organism: Mesorhizobium ciceri biovar biserrulae WSM1271
21 reactions and 34 genes.
The model file names no subsystems; reactions are grouped by the subsystem or pathway that their identifiers have in BiGG, VMH, KEGG or MetaCyc, so a group may be only a fragment of its pathway.

reaction | equation | compartment | EC | gene rule | PMID
ATP:D-ribose 5-phosphotransferase | ATP + D-Ribose <=> ADP + H+ + ribose-5-phosphate | cytosol | 2.7.1.15 | Mesci_1753 and Mesci_4408 and Mesci_1356 and Mesci_1539 | -
D-ribose-5-phosphate aldose-ketose-isomerase | ribose-5-phosphate <=> D-Ribulose5-phosphate | cytosol | 5.3.1.6 | Mesci_3884 or Mesci_5318 | -
D-Ribulose-5-phosphate 3-epimerase | D-Ribulose5-phosphate <=> D-Xylulose5-phosphate | cytosol | 5.1.3.1 | Mesci_5192 and Mesci_4286 and Mesci_0718 | -
D-Xylulose 5-phosphate D-glyceraldehyde-3-phosphate-lyase (adding phosphate; acetyl-phosphate-forming) | Phosphate + D-Xylulose5-phosphate => H2O + Glyceraldehyde3-phosphate + Acetylphosphate | cytosol | 4.1.2.22, 4.1.2.9 | Mesci_3746 | -
2-dehydro-3-deoxy-D-gluconate-6-phosphate D-glyceraldehyde-3-phosphate-lyase | 2-Keto-3-deoxy-6-phosphogluconate <=> Pyruvate + Glyceraldehyde3-phosphate | cytosol | 4.1.2.-, 4.1.2.14 | Mesci_1899 | -
sedoheptulose-7-phosphate:D-glyceraldehyde-3-phosphate glyceronetransferase | Glyceraldehyde3-phosphate + Sedoheptulose7-phosphate <=> D-fructose-6-phosphate + D-Erythrose4-phosphate | cytosol | 2.2.1.2 | Mesci_1172 | -
2-deoxy-D-ribose-5-phosphate acetaldehyde-lyase (D-glyceraldehyde-3-phosphate-forming) | deoxyribose-5-phosphate <=> Acetaldehyde + Glyceraldehyde3-phosphate | cytosol | 4.1.2.4 | Mesci_0700 | -
Sedoheptulose-7-phosphate:D-glyceraldehyde-3-phosphate glycolaldehyde transferase | Glyceraldehyde3-phosphate + Sedoheptulose7-phosphate <=> ribose-5-phosphate + D-Xylulose5-phosphate | cytosol | 2.2.1.1 | Mesci_1397 and Mesci_4281 and Mesci_5608 | -
ATP:D-ribose-5-phosphate diphosphotransferase | ATP + ribose-5-phosphate <=> AMP + H+ + PRPP | cytosol | 2.7.6.1 | Mesci_2163 | -
D-Ribose 1,5-phosphomutase | Ribose 1-phosphate <=> ribose-5-phosphate | cytosol | 5.4.2.2, 5.4.2.7 | Mesci_6035 | -
2-Deoxy-D-ribose 1-phosphate 1,5-phosphomutase | deoxyribose-1-phosphate <=> deoxyribose-5-phosphate | cytosol | 5.4.2.7 | Mesci_6035 | -
Deoxyribokinase | ADP + H+ + deoxyribose-5-phosphate <=> ATP + Thyminose | cytosol | 2.7.1.15 | Mesci_1356 and Mesci_1753 and Mesci_4408 and Mesci_1539 | -
beta-D-Glucose-6-phosphate:NADP+ 1-oxoreductase | NADP + beta-D-Glucose 6-phosphate <=> NADPH + H+ + 6-phospho-D-glucono-1-5-lactone | cytosol | 1.1.1.49 | Mesci_2405 and Mesci_1060 | -
6-Phospho-D-glucono-1,5-lactone lactonohydrolase | H2O + 6-phospho-D-glucono-1-5-lactone => H+ + 6-Phospho-D-gluconate | cytosol | 3.1.1.31 | Mesci_2404 or Mesci_5264 | -
6-Phospho-D-gluconate hydro-lyase(2-dehydro-3-deoxy-6-phospho-D-gluconate-forming) | 6-Phospho-D-gluconate => H2O + 2-Keto-3-deoxy-6-phosphogluconate | cytosol | 4.2.1.12 | Mesci_2403 | -
ATP:2-dehydro-3-deoxy-D-gluconate 6-phosphotransferase | ATP + 2-keto-3-deoxygluconate <=> ADP + H+ + 2-Keto-3-deoxy-6-phosphogluconate | cytosol | 2.7.1.178, 2.7.1.45 | Mesci_3427 | -
6-Phospho-D-gluconate:NADP+ 2-oxidoreductase (decarboxylating) | NADP + 6-Phospho-D-gluconate => NADPH + CO2 + D-Ribulose5-phosphate | cytosol | 1.1.1.351, 1.1.1.44 | Mesci_1061 and Mesci_1692 | -
ATP:D-Gluconate 6-phosphotransferase | ATP + GLCN <=> ADP + H+ + 6-Phospho-D-gluconate | cytosol | 2.7.1.12 | Mesci_3058 | -
D-Glucono-1,5-lactone lactonohydrolase | H2O + Gluconolactone => H+ + GLCN | cytosol | 3.1.1.17 | Mesci_0975 and Mesci_1066 and Mesci_4781 | -
D-gluconate hydro-lyase (2-dehydro-3-deoxy-D-gluconate-forming) | GLCN => H2O + 2-keto-3-deoxygluconate | cytosol | 4.2.1.140, 4.2.1.39 | Mesci_2210 and Mesci_0308 | -
D-Gluconate:(acceptor) 2-oxidoreductase | FAD + H+ + GLCN <=> 2-Dehydro-D-gluconate + FADH2 | cytosol | 1.1.99.3 | Mesci_4080 or Mesci_4079 | -

Genes: Mesci_2210, Mesci_0308, Mesci_1899, Mesci_3884, Mesci_5318, Mesci_1753, Mesci_4408, Mesci_1356, Mesci_1539, Mesci_2403, Mesci_3427, Mesci_5192, Mesci_4286, Mesci_0718, Mesci_2404, Mesci_5264, Mesci_1172, Mesci_6035, Mesci_0700, Mesci_2163, Mesci_1061, Mesci_1692, Mesci_4080, Mesci_4079, Mesci_3746, Mesci_1397, Mesci_4281, Mesci_5608, Mesci_3058, Mesci_2405, Mesci_1060, Mesci_0975, Mesci_1066, Mesci_4781